Fatty acid oxidation in Homo sapiens (part 3 of 3)
Subsystem of blankName (saracardoso/Metabolic_Models), a genome-scale metabolic model of Homo sapiens. It holds 455 reactions and 65 genes.

304. RE3121R (MAR03405), EC 6.2.1.24
   H+ + NADPH + 3-oxo-docosa-7,10,13,16,19-all-cis-pentaenoyl-CoA <-> NADP+ + 3(S)-hydroxy-docosa-7,10,13,16,19-all-cis-pentaenoyl-CoA  (endoplasmic reticulum)
   Genes: ELOVL1
   Evidence: PMID 10970790

305. RE3122R (MAR03410), EC 1.2.1.48
   3(S)-hydroxy-docosa-7,10,13,16,19-all-cis-pentaenoyl-CoA <-> H2O + 2-trans-7,10,13,16,19-all-cis-docosahexaenoyl-CoA  (endoplasmic reticulum)
   Genes: ELOVL1
   Evidence: PMID 10970790

306. RE3119R (MAR03403), EC 1.14.11.18
   H+ + NADPH + 2-trans-7,10,13,16,19-all-cis-docosahexaenoyl-CoA <-> (7Z,10Z,13Z,16Z,19Z)-docosapentaenoyl-CoA + NADP+  (endoplasmic reticulum)
   Genes: ELOVL1
   Evidence: PMID 10970790

307. RE3147C (MAR03437)
   (4Z,7Z,10Z,13Z,16Z,19Z)-docosahexaenoyl-CoA + 3 H+ + NADPH <-> (7Z,10Z,13Z,16Z)-docosatetraenoyl-CoA + NADP+  (cytosol)
   Evidence: PMID 10970790

308. RE3148C (MAR03439)
   (7Z,10Z,13Z,16Z)-docosatetraenoyl-CoA + malonyl-CoA -> 3-oxo-tetracosa-9,12,15,18,21-all-cis-pentaenoyl-CoA + CO2 + CoA + H+  (cytosol)
   Genes: ELOVL5 or ELOVL4 or ELOVL6 or ELOVL2
   Evidence: PMID 10970790

309. RE3147R (MAR03438)
   (4Z,7Z,10Z,13Z,16Z,19Z)-docosahexaenoyl-CoA + 3 H+ + NADPH <-> (7Z,10Z,13Z,16Z)-docosatetraenoyl-CoA + NADP+  (endoplasmic reticulum)
   Genes: ELOVL1
   Evidence: PMID 10970790

310. RE3161R (MAR03485)
   H+ + linoleoyl-CoA + malonyl-CoA -> CO2 + CoA + 3-oxoeicosa-cis,cis-11,14-dienoyl-CoA  (endoplasmic reticulum)
   Genes: ELOVL5 or ELOVL1 or ELOVL6 or ELOVL2
   Evidence: PMID 10970790

311. RE3162R (MAR03487)
   H+ + NADPH + 3-oxoeicosa-cis,cis-11,14-dienoyl-CoA <-> NADP+ + (3S)-hydroxy-eicosa-cis,cis-11,14-dienoyl-CoA  (endoplasmic reticulum)
   Genes: ELOVL1
   Evidence: PMID 10970790

312. RE3163R (MAR03490)
   (3S)-hydroxy-eicosa-cis,cis-11,14-dienoyl-CoA <-> H2O + trans,cis,cis-2,11,14-eicosatrienoyl-CoA  (endoplasmic reticulum)
   Genes: ELOVL1
   Evidence: PMID 10970790

313. RE3164R (MAR03492)
   H+ + NADPH + trans,cis,cis-2,11,14-eicosatrienoyl-CoA <-> (11Z,14Z)-eicosadienoyl-CoA + NADP+  (endoplasmic reticulum)
   Genes: ELOVL1
   Evidence: PMID 10970790

314. RE3165R (MAR03494)
   dihomo-gamma-linolenoyl-CoA + H+ + malonyl-CoA -> CO2 + CoA + 3-oxo-docosa-cis,cis,cis-10,13,16-trienoyl-CoA  (endoplasmic reticulum)
   Genes: ELOVL5 or ELOVL1 or ELOVL6 or ELOVL2
   Evidence: PMID 10970790

315. RE3166R (MAR03495), EC 6.2.1.3
   H+ + NADPH + 3-oxo-docosa-cis,cis,cis-10,13,16-trienoyl-CoA <-> NADP+ + 3(S)-hydroxy-10,13,16-all-cis-docosatrienoyl-CoA  (endoplasmic reticulum)
   Genes: ELOVL1
   Evidence: PMID 10970790

316. RE3167R (MAR03496), EC 1.3.1.70
   3(S)-hydroxy-10,13,16-all-cis-docosatrienoyl-CoA <-> H2O + trans,cis,cis,cis-2,10,13,16-docosatetraenoyl-CoA  (endoplasmic reticulum)
   Genes: ELOVL1
   Evidence: PMID 10970790

317. RE3168R (MAR03497), EC 2.3.1.16
   H+ + NADPH + trans,cis,cis,cis-2,10,13,16-docosatetraenoyl-CoA <-> 10,13,16-docosatrienoyl-CoA + NADP+  (endoplasmic reticulum)
   Genes: ELOVL1
   Evidence: PMID 10970790

318. Transport of 2-Methylcrotonoyl Coenzyme A into Cytosol (MAR04438)
   tiglyl-CoA [mitochondria] <-> tiglyl-CoA [cytosol]
   Genes: DBI
   Evidence: PMID 20511713, 11859412, 16908521, 8001684

319. Transport of (R)-3-Hydroxybutanoyl Coenzyme A into Cytosol (MAR04439)
   (R)-3-hydroxybutanoyl-CoA [mitochondria] <-> (R)-3-hydroxybutanoyl-CoA [cytosol]
   Genes: DBI
   Evidence: PMID 20511713, 11859412, 16908521, 8001684

320. Transport of Decenoyl Carnitine into Extra Cellular Space (MAR04463)
   Decenoyl Carnitine [cytosol] -> Decenoyl Carnitine [extracellular]
   Evidence: PMID 19720082 Closed in the default model.

321. Transport of Butyryl Carnitine into the Extra Cellular Space (MAR04659), EC 1.1.1.62
   O-butanoylcarnitine [cytosol] -> O-butanoylcarnitine [extracellular]
   Evidence: PMID 19720082 Closed in the default model.

322. Transport of Octenoyl Carnitine into the Extra Cellular Space (MAR04751)
   Octenoyl Carnitine [cytosol] -> Octenoyl Carnitine [extracellular]
   Evidence: PMID 12828998 Closed in the default model.

323. Transport of Octanoyl Carnitine into the Extra Cellular Space (MAR04753)
   L-octanoylcarnitine [cytosol] -> L-octanoylcarnitine [extracellular]
   Evidence: PMID 19720082 Closed in the default model.

324. Transport of Decanoate (N-C10:0) into the E.R. by Diffusion (MAR04783)
   decanoic acid [cytosol] <-> decanoic acid [endoplasmic reticulum]
   Evidence: PMID 20086080, 16829065, 19801636, 10446294

325. Fatty Acid Omega Oxidation (Mc10->W-Ohmc10), Endoplasmatic Reticulum (MAR06348)
   H+ + NADPH + O2 + decanoic acid -> H2O + NADP+ + W-Hydroxydecanoicacid  (endoplasmic reticulum)
   Genes: CYP4F2 and CYP4F3

326. Transport of W-Hydroxydecanoic Acid by Diffusion (MAR06724)
   W-Hydroxydecanoicacid [endoplasmic reticulum] <-> W-Hydroxydecanoicacid [cytosol]
   Evidence: PMID 10331655, 11478366

327. Fatty Acid Omega Oxidation (W-Ohmc10->Dc10) (MAR06376)
   H2O + 2 NAD+ + W-Hydroxydecanoicacid -> 3 H+ + 2 NADH + Sebacicacid  (cytosol)
   Genes: ALDH3A2 and ADH5

328. Activation of Sebacic Acidd (MAR06804)
   ATP + CoA + Sebacicacid -> AMP + PPi + Sebacoyl Coenzyme A  (cytosol)
   Evidence: PMID 16103133 Closed in the default model.

329. Transport of Dodecenoyl Carnitine into Extra Cellular Space (MAR04798)
   Dodecenoyl Carnitine [cytosol] -> Dodecenoyl Carnitine [extracellular]
   Evidence: PMID 20026021 Closed in the default model.

330. Transport of Decadienoyl Carnitine into the Extra Cellular Space (MAR04801)
   Decadienoyl Carnitine [cytosol] -> Decadienoyl Carnitine [extracellular]
   Evidence: PMID 21215187 Closed in the default model.

331. Absorption Or Uptake of 13-Docosenoic Acid into Cells (MAR04805)
   ATP [cytosol] + cis-erucic acid [extracellular] + CoA [cytosol] -> AMP [cytosol] + PPi [cytosol] + 13-Docosenoyl Coenzyme A [cytosol]
   Genes: SLC27A5 or SLC27A6 or SLC27A1 or SLC27A2 or SLC27A3 or SLC27A4
   Evidence: PMID 16868315, 17901542, 16357361, 17495600 Closed in the default model.

332. Transport of Docosanoic Acid by Diffusion (MAR04807)
   behenic acid [cytosol] <-> behenic acid [endoplasmic reticulum]
   Evidence: PMID 10331655, 11478365

333. Fatty Acid Omega Oxidation by Hydroxylases (C22->C22Dc), Endoplasmatic Reticulum (MAR05425)
   behenic acid + 2 H+ + 3 NADPH + 3 O2 -> 4 H2O + 3 NADP+ + Docosanedioicacid  (endoplasmic reticulum)
   Genes: CYP4F2 and CYP4F3
   Evidence: PMID 15716582, 19783438 Closed in the default model.

334. Transport of Docosanedioic Acid by Diffusion (MAR04809)
   Docosanedioicacid [endoplasmic reticulum] -> Docosanedioicacid [cytosol]
   Evidence: PMID 10331655, 11478366 Closed in the default model.

335. Excretion of Docosanedioic Acid (MAR04813)
   Docosanedioicacid [cytosol] <-> Docosanedioicacid [extracellular]
   Evidence: PMID 15716582

336. Fatty Acid Omega Oxidation (C22->W-Ohc22), Endoplasmatic Reticulum (MAR05427)
   behenic acid + NADPH + O2 -> H2O + NADP+ + W-Hydroxydocosanoicacid  (endoplasmic reticulum)
   Genes: CYP4F2 and CYP4F3
   Evidence: PMID 15716582, 19783438

337. Transport of W-Hydroxydocosanoic Acid by Diffusion (MAR06769)
   W-Hydroxydocosanoicacid [endoplasmic reticulum] <-> W-Hydroxydocosanoicacid [cytosol]
   Evidence: PMID 10331655, 11478366

338. Fatty Acid Omega Oxidation (W-Ohc22->C22Dc) (MAR06350)
   H2O + 2 NAD+ + W-Hydroxydocosanoicacid -> 2 H+ + 2 NADH + Docosanedioicacid  (cytosol)
   Genes: ALDH3A2 and ADH5
   Evidence: PMID 15716582

339. Fatty Acid Beta Oxidation (C10:1->C8:0), Peroxisomal (MAR04968)
   (2E)-decenoyl-CoA + CoA + H2O + NAD+ -> acetyl-CoA + H+ + NADH + octanoyl-CoA  (peroxisome)
   Genes: ACAA1 and EHHADH and HSD17B4
   Evidence: PMID 20558530 Closed in the default model.

340. Fatty Acid Beta Xoidation (C12:1->C10), Peroxisomal (MAR05069)
   (2E)-dodecenoyl-CoA + CoA + H2O + NAD+ -> acetyl-CoA + decanoyl-CoA + H+ + NADH  (peroxisome)
   Genes: ACAA1 and EHHADH and HSD17B4
   Evidence: PMID 10709653, 11296696, 11330072, 16766224 Closed in the default model.

341. Fatty Acid Alpha Oxidation (2-Hydroxyphytanoyl Coenzyme A) (NADP), Peroxisomal (MAR05186)
   2-hydroxyphytanoyl-CoA + H2O + NADP+ -> formyl-CoA + 2 H+ + NADPH + pristanic acid  (peroxisome)
   Genes: ALDH3A2 and HACL1
   Evidence: PMID 11356164, 8144536

342. Fatty Acid Alpha Oxidation (2-Hydroxyphytanoyl Coenzyme A) (NAD), Peroxisomal (MAR05187)
   2-hydroxyphytanoyl-CoA + H2O + NAD+ -> formyl-CoA + 2 H+ + NADH + pristanic acid  (peroxisome)
   Genes: ALDH3A2 and HACL1
   Evidence: PMID 11591435

343. Fatty Acid Omega Oxidation (C16->W-Ohc16), Endoplasmatic Reticulum (MAR05341)
   H+ + NADPH + O2 + palmitate -> H2O + NADP+ + 16-hydroxyhexadecanoic acid  (endoplasmic reticulum)
   Genes: CYP4F2 and CYP4F3
   Evidence: PMID 4703570, 9827430, 15060085 Closed in the default model.

344. Transport of W-Hydroxypalmitic Acid by Diffusion (MAR06773)
   16-hydroxyhexadecanoic acid [endoplasmic reticulum] -> 16-hydroxyhexadecanoic acid [cytosol]
   Evidence: PMID 10331655, 11478366 Closed in the default model.

345. Fatty Acid Omega Oxidation (W-Ohc16->C16Dc) (MAR06349)
   16-hydroxyhexadecanoic acid + H2O + 2 NAD+ -> 3 H+ + 2 NADH + Hexadecanediocacid  (cytosol)
   Genes: ALDH3A2 and ADH5
   Evidence: PMID 15060085, 4062873

346. Transport of Hexadecanedioc Acid by Diffusion (MAR06498)
   Hexadecanediocacid [cytosol] -> Hexadecanediocacid [endoplasmic reticulum]
   Evidence: PMID 10331655, 11478366 Closed in the default model.

347. Fatty Acid Activation (C16Dc), Endoplasmatic Reticulum (MAR05334)
   ATP + CoA + Hexadecanediocacid -> AMP + PPi + Hexadecanedioyl Coenzyme A  (endoplasmic reticulum)
   Genes: ACSL5
   Evidence: PMID 15060085, 4062873 Closed in the default model.

348. Transport of Hexadecanedioyl Coa (MAR06499)
   Hexadecanedioyl Coenzyme A [endoplasmic reticulum] <-> Hexadecanedioyl Coenzyme A [cytosol]
   Genes: DBI
   Evidence: PMID 20511713, 11859412, 16908521, 8001684

349. Transport of Hexadecanedioyl Coa (MAR06502)
   Hexadecanedioyl Coenzyme A [endoplasmic reticulum] -> Hexadecanedioyl Coenzyme A [peroxisome]
   Genes: DBI
   Evidence: PMID 20511713, 11859412, 16908521, 8001684

350. Fatty Acid Beta Oxidation (C16Dc->C14Dc), Peroxisomal (MAR05331)
   CoA + H2O + NAD+ + O2 + Hexadecanedioyl Coenzyme A -> acetyl-CoA + H+ + H2O2 + NADH + Tetradecanedioyl Coenzyme A  (peroxisome)
   Genes: ACAA1 and EHHADH and HSD17B4 and ACOX1
   Evidence: PMID 15060085, 9827430

351. Fatty Acid Beta Oxidation (C14Dc->C12Dc), Peroxisomal (MAR05182)
   CoA + H2O + NAD+ + O2 + Tetradecanedioyl Coenzyme A -> acetyl-CoA + H+ + H2O2 + NADH + Dodecanedioyl Coenzyme A  (peroxisome)
   Genes: ACAA1 and EHHADH and HSD17B4 and ACOX1
   Evidence: PMID 15060085, 9827430, 12651823

352. Thioesterification of Dodecanedioyl Coenzyme A for Release into Cytosol (MAR04509)
   H2O + Dodecanedioyl Coenzyme A -> CoA + H+ + Dodecanedioic Acid  (peroxisome)
   Genes: ACOT8
   Evidence: PMID 15007068, 18538142, 16141203

353. Transport of Dodecanedioic Acid by Diffusion (MAR04515)
   Dodecanedioic Acid [peroxisome] <-> Dodecanedioic Acid [cytosol]
   Evidence: PMID 20086080, 16829065, 19801636, 10446294

354. Activation of Dodecanedioic Acid (MAR04511)
   ATP + CoA + Dodecanedioic Acid -> AMP + PPi + Dodecanedioyl Coenzyme A  (cytosol)
   Evidence: PMID 16103133 Closed in the default model.

355. Fatty Acid Beta Oxidation (C12Dc->C10Dc), Peroxisomal (MAR05100)
   CoA + H2O + NAD+ + O2 + Dodecanedioyl Coenzyme A -> acetyl-CoA + H+ + H2O2 + NADH + Sebacoyl Coenzyme A  (peroxisome)
   Genes: ACAA1 and EHHADH and HSD17B4 and ACOX1
   Evidence: PMID 15060085, 9827430, 20543534

356. Fatty Acid Beta Oxidation (C10Dc->C8Dc) (MAR05026)
   CoA + H2O + NAD+ + O2 + Sebacoyl Coenzyme A -> acetyl-CoA + H+ + H2O2 + NADH + Suberyl Coenzyme A  (peroxisome)
   Genes: ACAA1 and EHHADH and HSD17B4 and ACOX1
   Evidence: PMID 15060085, 9827430

357. Fatty Acid Beta Oxidation (C8Dc->C6Dc), Peroxisomal (MAR06345)
   CoA + H2O + NAD+ + O2 + Suberyl Coenzyme A -> acetyl-CoA + H+ + H2O2 + NADH + Adipoyl Coenzyme A  (peroxisome)
   Genes: ACAA1 and EHHADH and HSD17B4 and ACOX1
   Evidence: PMID 15060085, 9827430

358. Production of Adipoyl Carnitine (MAR04445)
   L-carnitine + Adipoyl Coenzyme A -> CoA + Adipoyl Carnitine  (peroxisome)
   Genes: CROT
   Evidence: PMID 15060085, 18264800, 20560540 Closed in the default model.

359. Transport of Adipoyl Carnitine into Cytosol (MAR04728)
   Adipoyl Carnitine [peroxisome] -> Adipoyl Carnitine [cytosol]
   Genes: SLC25A20
   Evidence: PMID 18264800 Closed in the default model.

360. Thioesterification of Adipoyl Coenzyme A for Release into Cytosol (MAR04447)
   H2O + Adipoyl Coenzyme A -> CoA + H+ + Adipic Acid  (peroxisome)
   Genes: ACOT8
   Evidence: PMID 15007068, 18538142, 16141203

361. Transport into Cytosol (Diffusion) (MAR04443)
   Adipic Acid [peroxisome] <-> Adipic Acid [cytosol]
   Evidence: PMID 20086080, 16829065, 19801636, 10446294

362. Activation of Adipic Acid for Formation of Adipoyl Carnitine (MAR04441)
   ATP + CoA + Adipic Acid -> AMP + PPi + Adipoyl Coenzyme A  (cytosol)
   Evidence: PMID 16103133 Closed in the default model.

363. Fatty Acid Beta Oxidation (C6Dc->C4Dc), Peroxisomal (MAR06285)
   CoA + H2O + NAD+ + O2 + Adipoyl Coenzyme A -> acetyl-CoA + H+ + H2O2 + NADH + succinyl-CoA  (peroxisome)
   Genes: ACAA1 and EHHADH and HSD17B4 and ACOX1
   Evidence: PMID 15060085, 9827430 Closed in the default model.

364. Production of Succinyl Carnitine (MAR06847)
   L-carnitine + succinyl-CoA -> CoA + Succinyl Carnitine  (peroxisome)
   Genes: CROT
   Evidence: PMID 15060085, 18264800, 20560540 Closed in the default model.

365. Transport of Succinyl Carnitine into Cytosol (MAR04661)
   Succinyl Carnitine [peroxisome] -> Succinyl Carnitine [cytosol]
   Genes: SLC25A20
   Evidence: PMID 18264800 Closed in the default model.

366. Thioesterification of Succinyl Coenzyme A for Release into Cytosol (MAR06852)
   H2O + succinyl-CoA -> CoA + H+ + succinate  (peroxisome)
   Genes: ACOT8 or ACOT4
   Evidence: PMID 15007068, 18538142, 16141203 Closed in the default model.

367. Formation of 3-Hydroxy-Adipoyl Coa (MAR11529), EC 1.3.3.6, 4.2.1.17
   H2O + O2 + Adipoyl Coenzyme A -> H2O2 + 3-Hydroxy-Adipoyl Coenzyme A  (peroxisome)
   Genes: (EHHADH and ACOX1) or (ECH1 and ACOX1)
   Evidence: PMID 2739576 Closed in the default model.

368. Formation of 3-Hydroxy-Adipate (MAR11530)
   H2O + 3-Hydroxy-Adipoyl Coenzyme A -> CoA + H+ + 3-Hydroxy-Adipate  (peroxisome)
   Evidence: PMID 2739576 Closed in the default model.

369. Thioesterification of Suberyl Coenzyme A for Release into Cytosol (MAR06777)
   H2O + Suberyl Coenzyme A -> CoA + H+ + Suberic Acid  (peroxisome)
   Genes: ACOT8
   Evidence: PMID 15007068, 18538142, 16141203

370. Transport of Suberic Acid into Cytosol (Diffusion) (MAR06821)
   Suberic Acid [peroxisome] <-> Suberic Acid [cytosol]
   Evidence: PMID 20086080, 16829065, 19801636, 10446294

371. Activation of Suberic Acid for Formation of Suberyl Carnitine (MAR06833)
   ATP + CoA + Suberic Acid -> AMP + PPi + Suberyl Coenzyme A  (cytosol)
   Evidence: PMID 16103133 Closed in the default model.

372. Production of Suberyl Carnitine (MAR06832)
   L-carnitine + Suberyl Coenzyme A -> CoA + Suberyl Carnitine  (peroxisome)
   Genes: CROT
   Evidence: PMID 15060085, 18264800, 20560540 Closed in the default model.

373. Transport of Suberyl Carnitine into Cytosol (MAR06825)
   Suberyl Carnitine [peroxisome] -> Suberyl Carnitine [cytosol]
   Genes: SLC25A20
   Evidence: PMID 18264800 Closed in the default model.

374. Formation of 3-Hydoxy-Suberyl Coa (MAR11539), EC 1.3.3.6, 4.2.1.17
   H2O + O2 + Suberyl Coenzyme A -> H2O2 + 3-Hydoxy-Suberyl Coenzyme A  (peroxisome)
   Genes: (EHHADH and ACOX1) or (ECH1 and ACOX1) Closed in the default model.

375. Formation of 3-Hydoxy-Suberic Acid (MAR11540)
   H2O + 3-Hydoxy-Suberyl Coenzyme A -> CoA + H+ + 3-Hydoxy-Suberic Acid  (peroxisome) Closed in the default model.

376. Production of Sebacoyl Carnitine (MAR06809)
   L-carnitine + Sebacoyl Coenzyme A -> CoA + Sebacoyl Carnitine  (peroxisome)
   Genes: CROT
   Evidence: PMID 15060085, 18264800, 20560540 Closed in the default model.

377. Transport of Sebacoyl Carnitine into Cytosol (MAR04479)
   Sebacoyl Carnitine [peroxisome] -> Sebacoyl Carnitine [cytosol]
   Genes: SLC25A20
   Evidence: PMID 18264800 Closed in the default model.

378. Thioesterification of Sebacoylcoa for Release into Cytosol (MAR06810)
   H2O + Sebacoyl Coenzyme A -> CoA + H+ + Sebacicacid  (peroxisome)
   Genes: ACOT8
   Evidence: PMID 15007068, 18538142, 16141203 Closed in the default model.

379. Transport of Sebacic Acid into Cytosol (Diffusion) (MAR06805)
   Sebacicacid [peroxisome] -> Sebacicacid [cytosol]
   Evidence: PMID 20086080, 16829065, 19801636, 10446294 Closed in the default model.

380. Formation of 3-Hydroxy-Sebacoyl Coa (MAR11534), EC 1.3.3.6, 4.2.1.17
   H2O + O2 + Sebacoyl Coenzyme A -> H2O2 + 3-Hydroxy-Sebacoyl Coenzyme A  (peroxisome)
   Genes: (EHHADH and ACOX1) or (ECH1 and ACOX1)
   Evidence: PMID 8295400, 14708889, 1444166 Closed in the default model.

381. Formation of 3-Hydroxy-Sebacic Acid (MAR11535)
   H2O + 3-Hydroxy-Sebacoyl Coenzyme A -> CoA + H+ + 3-Hydroxy-Sebacic Acid  (peroxisome)
   Evidence: PMID 8295400, 14708889, 1444166 Closed in the default model.

382. Production of Dodecanedioyl Carnitine (MAR05106)
   L-carnitine + Dodecanedioyl Coenzyme A <-> CoA + Dodecanedioyl Carnitine  (peroxisome)
   Genes: CROT
   Evidence: PMID 15060085, 18264800, 20560540

383. Fatty Acid Beta Oxidation (C17->C15), Mitochondrial (MAR05343)
   CoA + FAD + H2O + heptadecanoyl-CoA + NAD+ -> acetyl-CoA + FADH2 + H+ + NADH + pentadecanoyl-CoA  (mitochondria)
   Genes: ACADVL and HADHA and HADHB
   Evidence: PMID 18391478

384. Beta Oxidation of Long Chain Fatty Acid (Odd Chain) (MAR00755), EC 1.3.99.3
   6 CoA + 6 FAD + 6 H2O + 6 NAD+ + pentadecanoyl-CoA -> 6 acetyl-CoA + 6 FADH2 + 6 H+ + 6 NADH + propanoyl-CoA  (mitochondria)
   Genes: ACADM or ACADS
   Evidence: PMID 2565344

385. Fatty Acid Beta Oxidation (C15->C13), Mitochondrial (MAR05185)
   CoA + FAD + H2O + NAD+ + pentadecanoyl-CoA -> acetyl-CoA + FADH2 + H+ + NADH + Tridecanoyl Coenzyme A  (mitochondria)
   Genes: ACADVL and HADHA and HADHB
   Evidence: PMID 18391478

386. Fatty Acid Beta Oxidation (C13->C11), Mitochondrial (MAR05110)
   CoA + FAD + H2O + NAD+ + Tridecanoyl Coenzyme A -> acetyl-CoA + FADH2 + H+ + NADH + Undecanoyl Coenzyme A  (mitochondria)
   Genes: ACADVL and HADHA and HADHB
   Evidence: PMID 18391478

387. Fatty Acid Beta Oxidation (C11->C9), Mitochondrial (MAR05030)
   CoA + FAD + H2O + NAD+ + Undecanoyl Coenzyme A -> acetyl-CoA + FADH2 + H+ + NADH + Nonanoyl Coenzyme A  (mitochondria)
   Genes: ACADM and ECHS1 and HADH and ACAA2
   Evidence: PMID 18391478

388. Fatty Acid Beta Oxidation (C9->C7), Mitochondrial (MAR06347)
   CoA + FAD + H2O + NAD+ + Nonanoyl Coenzyme A -> acetyl-CoA + FADH2 + H+ + NADH + Heptanoyl Coenzyme A  (mitochondria)
   Genes: ACADM and ECHS1 and HADH and ACAA2
   Evidence: PMID 18391478

389. Fatty Acid Beta Oxidation (C7->C5), Mitochondrial (MAR06319)
   CoA + FAD + H2O + NAD+ + Heptanoyl Coenzyme A -> acetyl-CoA + FADH2 + H+ + NADH + Pentanoyl Coenzyme A  (mitochondria)
   Genes: ACADM and ECHS1 and HADH and ACAA2
   Evidence: PMID 18391478

390. Fatty Acid Beta Oxidation (C5->C3), Mitochondrial (MAR05988)
   CoA + FAD + H2O + NAD+ + Pentanoyl Coenzyme A -> acetyl-CoA + FADH2 + H+ + NADH + propanoyl-CoA  (mitochondria)
   Genes: ACADS and ECHS1 and HADH and ACAA2
   Evidence: PMID 10200137

391. Fatty Acid Beta Oxidation (C18:2->C16:2), Mitochondrial (MAR05356)
   CoA + FAD + H2O + linoleoyl-CoA + NAD+ -> acetyl-CoA + FADH2 + H+ + NADH + 7,10-Hexadecadienoyl Coenzyme A  (mitochondria)
   Genes: ACADVL and HADHA and HADHB

392. Fatty Acid Beta Oxidation (C16:2->C14:2), Mitochondrial (MAR05191)
   CoA + FAD + H2O + NAD+ + 7,10-Hexadecadienoyl Coenzyme A -> acetyl-CoA + FADH2 + H+ + NADH + 5,8-Tetradecadienoyl Coenzyme A  (mitochondria)
   Genes: ACADVL and HADHA and HADHB
   Evidence: PMID 20195903, 20490924, 17143551

393. Fatty Acid Beta Oxidation (C18:2->C18:2Oh), Mitochondrial (MAR05357)
   FAD + H2O + linoleoyl-CoA -> FADH2 + 3-Hydroxyoctadecadienoyl Coenzyme A  (mitochondria)
   Genes: ACADVL and HADHA
   Evidence: PMID 9510849

394. Transport of 3-Hydroxyoctadecadienoyl Coenzyme A from Mitochondria into Cytosol (MAR06688)
   3-Hydroxyoctadecadienoyl Coenzyme A [mitochondria] <-> 3-Hydroxyoctadecadienoyl Coenzyme A [cytosol]
   Genes: DBI
   Evidence: PMID 20511713, 11859412, 16908521, 8001684

395. Fatty Acid Beta Oxidation (C22:5->C22:6), Mitochondrial (MAR05380)
   (4Z,7Z,10Z,13Z,16Z)-docosapentaenoyl-CoA + FAD -> FADH2 + 2,4,7,10,13,16-Docosahexenoyl Coenzyme A  (mitochondria)
   Genes: ACADVL
   Evidence: PMID 17374501

396. Fatty Acid Beta Oxidation (C22:6->C22:5), Mitochondrial (MAR05404)
   H+ + NADPH + 2,4,7,10,13,16-Docosahexenoyl Coenzyme A -> NADP+ + 3,7,10,13,16-Docosapentenoyl Coenzyme A  (mitochondria)
   Genes: DECR1
   Evidence: PMID 7818482

397. Isomerization (C22:5), Mitochondrial (MAR05383)
   3,7,10,13,16-Docosapentenoyl Coenzyme A -> 2,7,10,13,16-Docosapentenoyl Coenzyme A  (mitochondria)
   Genes: ECI1
   Evidence: PMID 15351645

398. Fatty Acid Beta Oxidation (C22:5->C20:4), Mitochondrial (MAR05378)
   CoA + H2O + NAD+ + 2,7,10,13,16-Docosapentenoyl Coenzyme A -> acetyl-CoA + H+ + NADH + 5,8,11,14-Eicosatetraenoyl Coenzyme A  (mitochondria)
   Genes: HADHA and HADHB
   Evidence: PMID 20195903, 20490924, 17143551

399. Fatty Acid Beta Oxidation (C20:4->C18:4), Mitochondrial (MAR05373)
   CoA + FAD + H2O + NAD+ + 5,8,11,14-Eicosatetraenoyl Coenzyme A -> acetyl-CoA + FADH2 + H+ + NADH + 3,6,9,12-Octadecatetraenoyl Coenzyme A  (mitochondria)
   Genes: ACADVL and HADHA and HADHB
   Evidence: PMID 20195903, 20490924, 17143551

400. Isomerization of (C18:4), Mitochondrial (MAR05367)
   3,6,9,12-Octadecatetraenoyl Coenzyme A -> 2,6,9,12-Octadecatetraenoyl Coenzyme A  (mitochondria)
   Genes: ECI1
   Evidence: PMID 15351645

401. Fatty Acid Beta Oxidation (C18:4->C16:3), Mitochondrial (MAR05360)
   CoA + H2O + NAD+ + 2,6,9,12-Octadecatetraenoyl Coenzyme A -> acetyl-CoA + H+ + NADH + 4,7,10-Hexadecatrienoyl Coenzyme A  (mitochondria)
   Genes: HADHA and HADHB
   Evidence: PMID 20195903, 20490924, 17143551

402. Fatty Acid Beta Oxidation (C22:6->C22:7), Mitochondrial (MAR05408)
   (4Z,7Z,10Z,13Z,16Z,19Z)-docosahexaenoyl-CoA + FAD -> FADH2 + 2,4,7,10,13,16,19-Docosaheptenoyl Coenzyme A  (mitochondria)
   Genes: ACADVL
   Evidence: PMID 17374501

403. Fatty Acid Beta Oxidation (C22:7->C22:6), Mitochondrial (MAR05412)
   H+ + NADPH + 2,4,7,10,13,16,19-Docosaheptenoyl Coenzyme A -> NADP+ + 3,7,10,13,16,19-Docosahexenoyl Coenzyme A  (mitochondria)
   Genes: DECR1
   Evidence: PMID 7818482

404. Isomerization (C22:6), Mitochondrial (MAR05410)
   3,7,10,13,16,19-Docosahexenoyl Coenzyme A -> 2,7,10,13,16,19-Docosahexenoyl Coenzyme A  (mitochondria)
   Genes: ECI1
   Evidence: PMID 15351645

405. Fatty Acid Beta Oxidation (C22:6->C20:5), Mitochondrial (MAR05403)
   CoA + H2O + NAD+ + 2,7,10,13,16,19-Docosahexenoyl Coenzyme A -> acetyl-CoA + H+ + NADH + 5,8,11,14,17-Eicosapentenoyl Coenzyme A  (mitochondria)
   Genes: ACADVL and HADHA and HADHB
   Evidence: PMID 20195903, 20490924, 17143551

406. Fatty Acid Beta Oxidation (C20:5->C18:5), Mitochondrial (MAR05376)
   CoA + FAD + H2O + NAD+ + 5,8,11,14,17-Eicosapentenoyl Coenzyme A -> acetyl-CoA + FADH2 + H+ + NADH + 3,6,9,12,15-Octadecapentenoyl Coenzyme A  (mitochondria)
   Genes: ACADVL and HADHA and HADHB
   Evidence: PMID 20195903, 20490924, 17143551

407. Isomerization (C18:5), Mitochondrial (MAR05370)
   3,6,9,12,15-Octadecapentenoyl Coenzyme A -> 2,6,9,12,15-Octadecapentenoyl Coenzyme A  (mitochondria)
   Genes: ECI1
   Evidence: PMID 15351645

408. Fatty Acid Beta Oxidation (C18:5->C16:4), Mitochondrial (MAR05369)
   CoA + H2O + NAD+ + 2,6,9,12,15-Octadecapentenoyl Coenzyme A -> acetyl-CoA + H+ + NADH + 4,7,10,13-Hexadecatetraenoyl Coenzyme A  (mitochondria)
   Genes: ACADVL and HADHA and HADHB
   Evidence: PMID 20195903, 20490924, 17143551

409. Hydrolysis of 5, 8, 11, 14, 17-Eicosapentenoylcoa to 5, 8, 11, 14, 17-Eicosapentenoic Acid (MAR11752), EC 3.1.2.2
   H2O + 5,8,11,14,17-Eicosapentenoyl Coenzyme A -> CoA + H+ + 5,8,11,14,17-Eicosapentenoic Acid  (mitochondria)
   Genes: ACOT7 or ACOT8 or ACOT13 or ACOT2
   Evidence: PMID 11755680

410. Fatty Acid Beta Oxidation (C24:1->C22:1), Peroxisomal (MAR05428)
   (15Z)-tetracosenoyl-CoA + CoA + H2O + NAD+ + O2 -> acetyl-CoA + H+ + H2O2 + NADH + 13-Docosenoyl Coenzyme A  (peroxisome)
   Genes: ACAA1 and EHHADH and HSD17B4 and ACOX1
   Evidence: PMID 20626744 Closed in the default model.

411. Fatty Acid Beta Oxidation (C22:1->C20:1), Peroxisomal (MAR05377)
   CoA + H2O + NAD+ + O2 + 13-Docosenoyl Coenzyme A -> acetyl-CoA + H+ + H2O2 + NADH + 11-Eicosenoyl Coenzyme A  (peroxisome)
   Genes: ACAA1 and EHHADH and HSD17B4 and ACOX1
   Evidence: PMID 20626744 Closed in the default model.

412. Fatty Acid Beta Xoidation (C20:1->C18:1), Peroxisomal (MAR05372)
   CoA + H2O + NAD+ + O2 + 11-Eicosenoyl Coenzyme A -> acetyl-CoA + H+ + H2O2 + NADH + 9-Octadecenoyl Coenzyme A  (peroxisome)
   Genes: ACAA1 and EHHADH and HSD17B4 and ACOX1
   Evidence: PMID 20626744, 3821403 Closed in the default model.

413. Fatty Acid Beta Xoidation (C18:1->C16:1), Peroxisomal (MAR05350)
   CoA + H2O + NAD+ + O2 + 9-Octadecenoyl Coenzyme A -> acetyl-CoA + H+ + H2O2 + NADH + 7-Hexadecenoyl Coenzyme A  (peroxisome)
   Genes: ACAA1 and EHHADH and HSD17B4 and ACOX1
   Evidence: PMID 10709653, 11296696, 11330072, 16766224, 3821403 Closed in the default model.

414. Fatty Acid Beta Xoidation (C16:1->C14:1), Peroxisomal (MAR05189)
   CoA + H2O + NAD+ + O2 + 7-Hexadecenoyl Coenzyme A -> acetyl-CoA + H+ + H2O2 + NADH + 5-Tetradecenoyl Coenzyme A  (peroxisome)
   Genes: ACAA1 and EHHADH and HSD17B4 and ACOX1
   Evidence: PMID 10709653, 11296696, 11330072, 16766224 Closed in the default model.

415. Fatty Acid Beta Xoidation (C14:1->C12:1), Peroxisomal (MAR05119)
   CoA + H2O + NAD+ + O2 + 5-Tetradecenoyl Coenzyme A -> (3Z)-dodecenoyl-CoA + acetyl-CoA + H+ + H2O2 + NADH  (peroxisome)
   Genes: ACAA1 and EHHADH and HSD17B4 and ACOX1
   Evidence: PMID 10709653, 11296696, 11330072, 16766224 Closed in the default model.

416. Fatty Acid Beta Oxidation (C5->C5Oh), Mitochondrial (MAR05999)
   3-methylcrotonyl-CoA + H2O -> 3-Hydroxyisovaleryl Coenzyme A  (mitochondria)
   Evidence: PMID 8582058

417. Transport of 3-Hydroxyisovalerylcoa from Mitochondria into the Cytosol (MAR06503)
   3-Hydroxyisovaleryl Coenzyme A [mitochondria] <-> 3-Hydroxyisovaleryl Coenzyme A [cytosol]
   Genes: DBI
   Evidence: PMID 20511713, 11859412, 16908521, 8001684

418. Fatty Acid Beta Oxidation Trans (C18:2->C16:2), Mitochondrial (MAR06452)
   (6Z,9Z)-octadecadienoyl-CoA + CoA + FAD + H2O + NAD+ -> acetyl-CoA + FADH2 + H+ + NADH + Trans7,10-Hexadecadienoyl Coenzyme A  (mitochondria)
   Genes: ACADVL and HADHA and HADHB
   Evidence: PMID 20195903, 20490924, 17143551

419. Fatty Acid Beta Oxidation (C16:2->C16:2Oh), Mitochondrial (MAR05192)
   FAD + H2O + Trans7,10-Hexadecadienoyl Coenzyme A -> FADH2 + 3-Hydroxy Trans7,10-Hexadecadienoyl Coenzyme A  (mitochondria)
   Genes: ACADVL and HADHA
   Evidence: PMID 21281499

420. Transport of 3-Hydroxy Trans7, 10-Hexadecadienoylcoa from Mitochondria into Cytosol (MAR04616)
   3-Hydroxy Trans7,10-Hexadecadienoyl Coenzyme A [mitochondria] <-> 3-Hydroxy Trans7,10-Hexadecadienoyl Coenzyme A [cytosol]
   Genes: DBI
   Evidence: PMID 20511713, 11859412, 16908521, 8001684

421. Fatty Acid Beta Oxidation Trans (C16:2->C14:2), Mitochondrial (MAR06449)
   CoA + FAD + H2O + NAD+ + Trans7,10-Hexadecadienoyl Coenzyme A -> acetyl-CoA + FADH2 + H+ + NADH + Trans5,8Tetradecadienoyl Coenzyme A  (mitochondria)
   Genes: ACADVL and HADHA and HADHB
   Evidence: PMID 20195903, 20490924, 17143551

422. Fatty Acid Beta Oxidation (C14:2->C14:2Oh), Mitochondrial (MAR05176)
   FAD + H2O + Trans5,8Tetradecadienoyl Coenzyme A -> FADH2 + 3-Hydroxy Trans5,8Tetradecadienoyl Coenzyme A  (mitochondria)
   Genes: ACADVL and HADHA
   Evidence: PMID 21281499

423. Transport of 3-Hydroxytetradeca Dienoyl Coenzyme A from Mitochondria into Cytosol (MAR04578)
   3-Hydroxy Trans5,8Tetradecadienoyl Coenzyme A [mitochondria] <-> 3-Hydroxy Trans5,8Tetradecadienoyl Coenzyme A [cytosol]
   Genes: DBI
   Evidence: PMID 20511713, 11859412, 16908521, 8001684

424. Fatty Acid Beta Oxidation Trans (C14:2->C12:2), Mitochondrial (MAR06437)
   CoA + FAD + H2O + NAD+ + Trans5,8Tetradecadienoyl Coenzyme A -> acetyl-CoA + FADH2 + H+ + NADH + Trans3,6Dodecadienoyl Coenzyme A  (mitochondria)
   Genes: ACADVL and HADHA and HADHB
   Evidence: PMID 20195903, 20490924, 17143551

425. Isomerization Trans (C12:2), Mitochondrial (MAR06418)
   Trans3,6Dodecadienoyl Coenzyme A -> Trans2,6Dodecadienoyl Coenzyme A  (mitochondria)
   Genes: ECI1
   Evidence: PMID 15351645

426. Fatty Acid Beta Oxidation Trans (C12:2->C10:1), Mitochondrial (MAR06407)
   CoA + H2O + NAD+ + Trans2,6Dodecadienoyl Coenzyme A -> acetyl-CoA + H+ + NADH + Trans4Decenoyl Coenzyme A  (mitochondria)
   Genes: ECHS1 and HADH and ACAA2
   Evidence: PMID 20195903, 20490924, 17143551

427. Fatty Acid Beta Oxidation Trans (C10:1->C10:2), Mitochondrial (MAR06378)
   FAD + Trans4Decenoyl Coenzyme A -> FADH2 + Cis2Trans4Decadienoyl Coenzyme A  (mitochondria)
   Genes: ACADM
   Evidence: PMID 15337167

428. Fatty Acid Beta Oxidation Trans (C10:2->C10:1), Mitochondrial (MAR06390)
   H+ + NADPH + Cis2Trans4Decadienoyl Coenzyme A -> NADP+ + trans-3-decenoyl-CoA  (mitochondria)
   Genes: DECR1
   Evidence: PMID 7818482

429. Hydrolysis of Trans7, 10-Hexadecadienoylcoa to 7Z, 10Z-Hexadecadienoic Acid (MAR11736), EC 3.1.2.2
   H2O + Trans7,10-Hexadecadienoyl Coenzyme A -> CoA + H+ + 7Z,10Z-Hexadecadienoic Acid  (mitochondria)
   Genes: ACOT7 or ACOT8 or ACOT13 or ACOT2
   Evidence: PMID 11755680

430. Transport of Glutaryl Coenzyme A from Mitochondria into Cytosol (MAR06485)
   glutaryl-CoA [mitochondria] <-> glutaryl-CoA [cytosol]
   Genes: DBI
   Evidence: PMID 20511713, 11859412, 16908521, 8001684

431. Transport of Isovaleryl Coenzyme A from Mitochondria into Cytosol (MAR06593)
   isovaleryl-CoA [mitochondria] -> isovaleryl-CoA [cytosol]
   Genes: DBI
   Evidence: PMID 20511713, 11859412, 16908521, 8001684

432. Uptake of Vaccenic Acid (MAR06604)
   ATP [cytosol] + cis-vaccenic acid [extracellular] + CoA [cytosol] -> AMP [cytosol] + PPi [cytosol] + 11-Octadecenoyl Coenzyme A [cytosol]
   Genes: SLC27A5 or SLC27A6 or SLC27A1 or SLC27A2 or SLC27A3 or SLC27A4
   Evidence: PMID 16868315, 17901542, 16357361, 17495600 Closed in the default model.

433. Transport of 3-Hydroxy-Octadecenoyl Carnitine into Extra Cellular Space (MAR06706)
   3-Hydroxy-Octadecenoyl Carnitine [cytosol] -> 3-Hydroxy-Octadecenoyl Carnitine [extracellular]
   Evidence: PMID 19720082 Closed in the default model.

434. Activation of Succinate (MAR06846)
   ATP + CoA + succinate -> AMP + PPi + succinyl-CoA  (cytosol)
   Evidence: PMID 16103133

435. Transport of Myristoyl Carnitine into Extra Cellular Space (MAR06853)
   tetradecenoylcarnitine(5) [cytosol] -> tetradecenoylcarnitine(5) [extracellular]
   Evidence: PMID 19720082 Closed in the default model.

436. Transport of Tetradecenoyl Carnitine into Extra Cellular Space (MAR06857)
   Tetradecenoyl Carnitine [cytosol] -> Tetradecenoyl Carnitine [extracellular]
   Evidence: PMID 19720082 Closed in the default model.

437. Acylcoa Hydrolase, Cis, Cis-11, 14-Eicosadienoyl Coenzyme A (MAR09948), EC 3.1.2.2
   (11Z,14Z)-eicosadienoyl-CoA + H2O -> CoA + H+ + Cis,Cis-11,14-Eicosadienoic Acid  (cytosol)

438. Acylcoa Hydrolase, Cytosolic (MAR09949), EC 3.1.2.2
   H2O + hexanoyl-CoA -> CoA + H+ + Hexanoate (N-C6:0)  (cytosol) Closed in the default model.

439. Hydrolysis of Tetradecadienoyl Coenzyme A to Cis-5, 8-Tetradecadienoic Acid (MAR09950), EC 3.1.2.2
   H2O + Tetradecadienoyl Coenzyme A -> CoA + H+ + Cia-5,8, Tetradecadienoic Acid  (cytosol) Closed in the default model.

440. Hydrolysis of Fatty Acyl Coenzyme A (14:1) (MAR11294)
   H2O + Tetradecenoyl Coenzyme A (N-C14:1) -> (9E)-tetradecenoic acid + CoA + H+  (cytosol)
   Genes: ACOT1 Closed in the default model.

441. Formation of Hexanoic Acid (MAR11544)
   H2O + hexanoyl-CoA -> CoA + H+ + hexanoic acid  (cytosol)
   Evidence: PMID 8371066 Closed in the default model.

442. Formation of 5-Hydroxy-Hexanoate (MAR11545)
   H+ + hexanoic acid + NADPH + O2 -> H2O + NADP+ + 5-Hydroxyhexanoic Acid  (cytosol)
   Evidence: PMID 8371066 Closed in the default model.

443. Formation of 7-Hydroxy-Octanoate (MAR11548)
   H+ + NADPH + O2 + octanoic acid -> H2O + NADP+ + 7-Hydroxy-Octanoate  (cytosol)
   Evidence: PMID 8799296, 2094705 Closed in the default model.

444. Formation of Ethylmalonyl Coa (MAR11551)
   butyryl-CoA + CO2 -> H+ + Ethylmalonyl Coenzyme A  (cytosol)
   Evidence: PMID 500826, 8283379, 22133302, 8725270 Closed in the default model.

445. Formation of Ethylmalonic Acid (MAR11552)
   H2O + Ethylmalonyl Coenzyme A -> CoA + H+ + Ethylmalonic Acid  (cytosol)
   Evidence: PMID 500826, 8283379, 22133302, 8725270 Closed in the default model.

446. Formation of Methyl-Succinyl Coa (MAR11558), EC 1.1.1.27
   Ethylmalonyl Coenzyme A -> Methyl-Succinyl Coenzyme A  (cytosol)
   Evidence: PMID 8799296, 2094705 Closed in the default model.

447. Formation of Methyl-Succinate (MAR11559)
   H2O + Methyl-Succinyl Coenzyme A -> CoA + H+ + Methyl-Succinate  (cytosol)
   Evidence: PMID 8799296, 2094705 Closed in the default model.

448. Dehydrogenation of Heptadecanoyl Coa (MAR11744), EC 1.3.8.8
   FAD + heptadecanoyl-CoA -> FADH2 + Trans-Delta-2-Heptadecanoyl Coenzyme A  (mitochondria)
   Genes: ACADL

449. Hydrolysis of Heptadecenoyl Coa (MAR11745), EC 3.1.2.2
   H2O + Trans-Delta-2-Heptadecanoyl Coenzyme A -> CoA + H+ + Trans-Delta-2-Heptadecanoic Acid  (mitochondria)
   Genes: ACOT7 or ACOT8 or ACOT13 or ACOT2
   Evidence: PMID 11755680

450. Hydrolysis of Trans, Cis, Cis-2, 11, 14-Eicosatrienoyl Coenzyme A to Trans, Cis, Cis-2, 11, 14-Eicosatrienoic Acid (MAR11749), EC 3.1.2.2
   H2O + trans,cis,cis-2,11,14-eicosatrienoyl-CoA -> CoA + H+ + Trans,Cis,Cis-2,11,14-Eicosatrienoic Acid  (cytosol)
   Genes: ACOT7 or ACOT13 or ACOT11 or ACOT1
   Evidence: PMID 11755680 Closed in the default model.

451. Electron Transfer Flavoprotein (MAR00562)
   FADH2 + Electron Transfer Flavoprotein Oxidized -> FAD + Electron Transfer Flavoprotein Reduced  (mitochondria)
   Genes: ETFB and ETFA
   Evidence: PMID 3170610, 7601336

452. Electron Transfer Flavoprotein-Ubiquinone Oxidoreductase (MAR00563), EC 1.5.5.1
   ubiquinone + Electron Transfer Flavoprotein Reduced -> ubiquinol + Electron Transfer Flavoprotein Oxidized  (mitochondria)
   Genes: ETFDH
   Evidence: PMID 10444348, 12049629

453. Peroxisomal Acyl Coenzyme A Thioesterase (MAR01675)
   H2O + phytanoyl-CoA -> CoA + H+ + Phytanate  (peroxisome)
   Genes: ACOT2
   Evidence: PMID 10944470

454. Fatty Acid Activation (C16Br), Peroxisomal (MAR05323)
   ATP + CoA + Phytanate -> AMP + phytanoyl-CoA + PPi  (peroxisome)
   Genes: SLC27A2
   Evidence: PMID 11591435

Boundary reactions, extracellular, both ways: Cis,Cis-11,14-Eicosadienoic Acid.